filtered-Reactions.tbl (DriesClose/Validation-PaRMMoSaHN): UDP-N-acetyl-D-glucosamine biosynthesis I
Organism: an organism or community that the file does not name
9 reactions and 4 genes.

reaction | equation | compartment | EC | gene rule | PMID
rxn00558_c0: D-glucose-6-phosphate aldose-ketose-isomerase | D-glucose-6-phosphate <=> D-fructose-6-phosphate | cytosol | 5.3.1.9 | MAHDIM_12300 | -
rxn00555_c0: L-glutamine:D-fructose-6-phosphate isomerase (deaminating) | L-Glutamine + D-fructose-6-phosphate <=> L-Glutamate + D-Glucosamine phosphate | cytosol | 2.6.1.16, 5.3.1.19 | MAHDIM_06085 | -
rxn15064_c0: L-glutamine:D-fructose-6-phosphate isomerase (deaminating) | L-Glutamine + 6-O-phosphonato-beta-D-fructofuranose <=> L-Glutamate + D-Glucosamine phosphate | cytosol | 2.6.1.16, 5.3.1.19 | MAHDIM_06085 | -
rxn01485_c0: D-Glucosamine 1-phosphate 1,6-phosphomutase | D-Glucosamine1-phosphate <=> D-Glucosamine phosphate | cytosol | 5.4.2.10 | MAHDIM_02760 | -
rxn02380_c0: beta-D-Glucose 6-phosphate ketol-isomerase | beta-D-Glucose 6-phosphate <=> D-fructose-6-phosphate | cytosol | 5.3.1.9 | MAHDIM_12300 | -
rxn01977_c0: alpha-D-Glucose 6-phosphate ketol-isomerase | D-glucose-6-phosphate <=> beta-D-Glucose 6-phosphate | cytosol | 5.3.1.9 | MAHDIM_12300 | -
rxn03638_c0: Acetyl-CoA:D-glucosamine-1-phosphate N-acetyltransferase | Acetyl-CoA + D-Glucosamine1-phosphate => H+ + CoA + N-Acetyl-D-glucosamine1-phosphate | cytosol | 2.3.1.157 | MAHDIM_10935 | -
rxn00293_c0: UTP:N-acetyl-alpha-D-glucosamine-1-phosphate uridylyltransferase | UTP + N-Acetyl-D-glucosamine1-phosphate <=> PPi + UDP-N-acetylglucosamine | cytosol | 2.7.7.23 | MAHDIM_10935 | -
rxn15364_c0: alpha-D-Glucose 6-phosphate ketol-isomerase | 6-O-phosphonato-alpha-D-glucopyranose <=> 6-O-phosphonato-beta-D-fructofuranose | cytosol | 5.3.1.9 | MAHDIM_12300 | -